Reactions with no subsystem in an organism or community that the file does not name (part 60 of 106)
Subsystem of modelKMX_Hemoglobin (edkerk/pcSecYeastSpecies), a genome-scale metabolic model of an organism or community that the file does not name. It holds 17128 reactions and 738 genes.

13421. KLMA_40512 folding into c
   KLMA 40512 peptide -> KLMA 40512 folding  (cytoplasm)

13422. KLMA_40512 Misfolding
   KLMA 40512 folding -> KLMA 40512 misfolding  (cytoplasm)

13423. KLMA_40512 Misfolding
   KLMA 40512 misfolding -> KLMA 40512 subunit  (cytoplasm)

13424. r_KLMA_40512_subunit_degradation
   451 ATP + 451 H2O + KLMA 40512 subunit -> 451 H+ + 451 ADP + 451 phosphate + 23 L-glycine + 19 L-serine + 18 L-glutamate + 12 L-glutamine + 28 L-aspartate + 36 L-alanine + 11 L-asparagine + 20 L-arginine + 21 L-threonine + 3 L-cysteine + 8 L-tryptophan + 5 L-methionine + 17 L-leucine + 27 L-valine + 24 L-isoleucine + 20 L-lysine + 15 L-proline + 16 L-histidine + 16 L-phenylalanine + 9 L-tyrosine  (cytoplasm)

13425. KLMA_40523 folding into c
   KLMA 40523 peptide -> KLMA 40523 folding  (cytoplasm)

13426. KLMA_40523 Misfolding
   KLMA 40523 folding -> KLMA 40523 misfolding  (cytoplasm)

13427. KLMA_40523 Misfolding
   KLMA 40523 misfolding -> KLMA 40523 subunit  (cytoplasm)

13428. r_KLMA_40523_subunit_degradation
   1482 ATP + 1482 H2O + KLMA 40523 subunit -> 1482 H+ + 1482 ADP + 1482 phosphate + 56 L-glycine + 99 L-serine + 82 L-glutamate + 36 L-glutamine + 80 L-aspartate + 59 L-alanine + 56 L-asparagine + 52 L-arginine + 61 L-threonine + 13 L-cysteine + 10 L-tryptophan + 28 L-methionine + 102 L-leucine + 67 L-valine + 71 L-isoleucine + 101 L-lysine + 63 L-proline + 26 L-histidine + 52 L-phenylalanine + 27 L-tyrosine  (cytoplasm)

13429. KLMA_40524 folding into c
   KLMA 40524 peptide -> KLMA 40524 folding  (cytoplasm)

13430. KLMA_40524 Misfolding
   KLMA 40524 folding -> KLMA 40524 misfolding  (cytoplasm)

13431. KLMA_40524 Misfolding
   KLMA 40524 misfolding -> KLMA 40524 subunit  (cytoplasm)

13432. r_KLMA_40524_subunit_degradation
   542 ATP + 542 H2O + KLMA 40524 subunit -> 542 H+ + 542 ADP + 542 phosphate + 29 L-glycine + 31 L-serine + 31 L-glutamate + 14 L-glutamine + 30 L-aspartate + 29 L-alanine + 18 L-asparagine + 21 L-arginine + 18 L-threonine + 8 L-cysteine + L-tryptophan + 12 L-methionine + 28 L-leucine + 36 L-valine + 35 L-isoleucine + 29 L-lysine + 16 L-proline + 11 L-histidine + 12 L-phenylalanine + 9 L-tyrosine  (cytoplasm)

13433. KLMA_40526 folding into c
   KLMA 40526 peptide -> KLMA 40526 folding  (cytoplasm)

13434. KLMA_40526 Misfolding
   KLMA 40526 folding -> KLMA 40526 misfolding  (cytoplasm)

13435. KLMA_40526 Misfolding
   KLMA 40526 misfolding -> KLMA 40526 subunit  (cytoplasm)

13436. r_KLMA_40526_subunit_degradation
   2662 ATP + 2662 H2O + KLMA 40526 subunit -> 2662 H+ + 2662 ADP + 2662 phosphate + 131 L-glycine + 138 L-serine + 149 L-glutamate + 75 L-glutamine + 109 L-aspartate + 153 L-alanine + 90 L-asparagine + 77 L-arginine + 144 L-threonine + 11 L-cysteine + 22 L-tryptophan + 41 L-methionine + 182 L-leucine + 158 L-valine + 124 L-isoleucine + 135 L-lysine + 100 L-proline + 38 L-histidine + 103 L-phenylalanine + 69 L-tyrosine  (cytoplasm)

13437. KLMA_40528 signal peptide recognition
   KLMA 40528 peptide -> KLMA 40528 translocate 1  (cytoplasm)

13438. KLMA_40528 signal peptide recognition
   KLMA 40528 translocate 1 -> KLMA 40528 translocate 2  (cytoplasm)

13439. Biding of KLMA_40528-SRPC-SRC to the translocator SEC61C SRCPC and SRC dissociation
   2 H2O + 2 GTP + KLMA 40528 translocate 2 -> H+ + 2 phosphate + 2 GDP + KLMA 40528 translocate 3  (cytoplasm)

13440. Biding of KLMA_40528-SRPC-SRC to the translocator SEC61C alternative SRCPC and SRC dissociation
   2 H2O + 2 GTP + KLMA 40528 translocate 2 -> H+ + 2 phosphate + 2 GDP + KLMA 40528 translocate 3  (cytoplasm)

13441. KLMA_40537_Post_translation_PSTA_sec_RAC_complex
   KLMA 40537 peptide -> KLMA 40537 translocate 1  (cytoplasm)

13442. KLMA_40537_Post_translation_PSTA_sec_Ssa1_Ydj1_Snl1_complex
   ATP + H2O + KLMA 40537 translocate 1 -> H+ + ADP + phosphate + KLMA 40537 translocate 2  (cytoplasm)

13443. KLMA_40537_Post_translation_PSTA_sec_SEC61SEC63C_complex
   KLMA 40537 translocate 2 -> KLMA 40537 translocate 3  (cytoplasm)

13444. KLMA_40539_Post_translation_PSTB_sec_Sgt2_Get4_Get5_complex
   KLMA 40539 peptide -> KLMA 40539 translocate 1  (cytoplasm)

13445. KLMA_40539_Post_translation_PSTB_sec_Get3_complex
   ATP + H2O + KLMA 40539 translocate 1 -> H+ + ADP + phosphate + KLMA 40539 translocate 2  (cytoplasm)

13446. KLMA_40552 folding into c
   KLMA 40552 peptide -> KLMA 40552 folding  (cytoplasm)

13447. KLMA_40552 Misfolding
   KLMA 40552 folding -> KLMA 40552 misfolding  (cytoplasm)

13448. KLMA_40552 Misfolding
   KLMA 40552 misfolding -> KLMA 40552 subunit  (cytoplasm)

13449. r_KLMA_40552_subunit_degradation
   673 ATP + 673 H2O + KLMA 40552 subunit -> 673 H+ + 673 ADP + 673 phosphate + 38 L-glycine + 36 L-serine + 28 L-glutamate + 16 L-glutamine + 29 L-aspartate + 44 L-alanine + 22 L-asparagine + 15 L-arginine + 41 L-threonine + 8 L-cysteine + 4 L-tryptophan + 12 L-methionine + 43 L-leucine + 47 L-valine + 42 L-isoleucine + 39 L-lysine + 19 L-proline + 10 L-histidine + 12 L-phenylalanine + 14 L-tyrosine  (cytoplasm)

13450. KLMA_40556 folding into c
   KLMA 40556 peptide -> KLMA 40556 folding  (cytoplasm)

13451. KLMA_40556 Misfolding
   KLMA 40556 folding -> KLMA 40556 misfolding  (cytoplasm)

13452. KLMA_40556 Misfolding
   KLMA 40556 misfolding -> KLMA 40556 subunit  (cytoplasm)

13453. r_KLMA_40556_subunit_degradation
   247 ATP + 247 H2O + KLMA 40556 subunit -> 247 H+ + 247 ADP + 247 phosphate + 15 L-glycine + 10 L-serine + 13 L-glutamate + 4 L-glutamine + 12 L-aspartate + 14 L-alanine + 8 L-asparagine + 9 L-arginine + 11 L-threonine + L-cysteine + 6 L-tryptophan + 6 L-methionine + 27 L-leucine + 9 L-valine + 9 L-isoleucine + 10 L-lysine + 7 L-proline + 5 L-histidine + 12 L-phenylalanine + 3 L-tyrosine  (cytoplasm)

13454. KLMA_40569 signal peptide recognition
   KLMA 40569 peptide -> KLMA 40569 translocate 1  (cytoplasm)

13455. KLMA_40569 signal peptide recognition
   KLMA 40569 translocate 1 -> KLMA 40569 translocate 2  (cytoplasm)

13456. Biding of KLMA_40569-SRPC-SRC to the translocator SEC61C SRCPC and SRC dissociation
   2 H2O + 2 GTP + KLMA 40569 translocate 2 -> H+ + 2 phosphate + 2 GDP + KLMA 40569 translocate 3  (cytoplasm)

13457. Biding of KLMA_40569-SRPC-SRC to the translocator SEC61C alternative SRCPC and SRC dissociation
   2 H2O + 2 GTP + KLMA 40569 translocate 2 -> H+ + 2 phosphate + 2 GDP + KLMA 40569 translocate 3  (cytoplasm)

13458. KLMA_40571 folding into c
   KLMA 40571 peptide -> KLMA 40571 folding  (cytoplasm)

13459. KLMA_40571 Misfolding
   KLMA 40571 folding -> KLMA 40571 misfolding  (cytoplasm)

13460. KLMA_40571 Misfolding
   KLMA 40571 misfolding -> KLMA 40571 subunit  (cytoplasm)

13461. r_KLMA_40571_subunit_degradation
   243 ATP + 243 H2O + KLMA 40571 subunit -> 243 H+ + 243 ADP + 243 phosphate + 14 L-glycine + 17 L-serine + 17 L-glutamate + 2 L-glutamine + 11 L-aspartate + 12 L-alanine + 7 L-asparagine + 8 L-arginine + 15 L-threonine + L-cysteine + L-tryptophan + 5 L-methionine + 13 L-leucine + 13 L-valine + 8 L-isoleucine + 19 L-lysine + 7 L-proline + L-histidine + 12 L-phenylalanine + 5 L-tyrosine  (cytoplasm)

13462. KLMA_40573_Post_translation_PSTA_sec_RAC_complex
   KLMA 40573 peptide -> KLMA 40573 translocate 1  (cytoplasm)

13463. KLMA_40573_Post_translation_PSTA_sec_Ssa1_Ydj1_Snl1_complex
   ATP + H2O + KLMA 40573 translocate 1 -> H+ + ADP + phosphate + KLMA 40573 translocate 2  (cytoplasm)

13464. KLMA_40573_Post_translation_PSTA_sec_SEC61SEC63C_complex
   KLMA 40573 translocate 2 -> KLMA 40573 translocate 3  (cytoplasm)

13465. KLMA_40583 signal peptide recognition
   KLMA 40583 peptide -> KLMA 40583 translocate 1  (cytoplasm)

13466. KLMA_40583 signal peptide recognition
   KLMA 40583 translocate 1 -> KLMA 40583 translocate 2  (cytoplasm)

13467. Biding of KLMA_40583-SRPC-SRC to the translocator SEC61C SRCPC and SRC dissociation
   2 H2O + 2 GTP + KLMA 40583 translocate 2 -> H+ + 2 phosphate + 2 GDP + KLMA 40583 translocate 3  (cytoplasm)

13468. Biding of KLMA_40583-SRPC-SRC to the translocator SEC61C alternative SRCPC and SRC dissociation
   2 H2O + 2 GTP + KLMA 40583 translocate 2 -> H+ + 2 phosphate + 2 GDP + KLMA 40583 translocate 3  (cytoplasm)

13469. KLMA_40587 folding into c
   KLMA 40587 peptide -> KLMA 40587 folding  (cytoplasm)

13470. KLMA_40587 Misfolding
   KLMA 40587 folding -> KLMA 40587 misfolding  (cytoplasm)

13471. KLMA_40587 Misfolding
   KLMA 40587 misfolding -> KLMA 40587 subunit  (cytoplasm)

13472. r_KLMA_40587_subunit_degradation
   234 ATP + 234 H2O + KLMA 40587 subunit -> 234 H+ + 234 ADP + 234 phosphate + 15 L-glycine + 9 L-serine + 18 L-glutamate + 8 L-glutamine + 7 L-aspartate + 15 L-alanine + 4 L-asparagine + 6 L-arginine + 4 L-threonine + 4 L-methionine + 24 L-leucine + 9 L-valine + 12 L-isoleucine + 15 L-lysine + 10 L-proline + 2 L-histidine + 15 L-phenylalanine + 4 L-tyrosine  (cytoplasm)

13473. KLMA_40592 signal peptide recognition
   KLMA 40592 peptide -> KLMA 40592 translocate 1  (cytoplasm)

13474. KLMA_40592 signal peptide recognition
   KLMA 40592 translocate 1 -> KLMA 40592 translocate 2  (cytoplasm)

13475. Biding of KLMA_40592-SRPC-SRC to the translocator SEC61C SRCPC and SRC dissociation
   2 H2O + 2 GTP + KLMA 40592 translocate 2 -> H+ + 2 phosphate + 2 GDP + KLMA 40592 translocate 3  (cytoplasm)

13476. Biding of KLMA_40592-SRPC-SRC to the translocator SEC61C alternative SRCPC and SRC dissociation
   2 H2O + 2 GTP + KLMA 40592 translocate 2 -> H+ + 2 phosphate + 2 GDP + KLMA 40592 translocate 3  (cytoplasm)

13477. KLMA_40627 signal peptide recognition
   KLMA 40627 peptide -> KLMA 40627 translocate 1  (cytoplasm)

13478. KLMA_40627 signal peptide recognition
   KLMA 40627 translocate 1 -> KLMA 40627 translocate 2  (cytoplasm)

13479. Biding of KLMA_40627-SRPC-SRC to the translocator SEC61C SRCPC and SRC dissociation
   2 H2O + 2 GTP + KLMA 40627 translocate 2 -> H+ + 2 phosphate + 2 GDP + KLMA 40627 translocate 3  (cytoplasm)

13480. Biding of KLMA_40627-SRPC-SRC to the translocator SEC61C alternative SRCPC and SRC dissociation
   2 H2O + 2 GTP + KLMA 40627 translocate 2 -> H+ + 2 phosphate + 2 GDP + KLMA 40627 translocate 3  (cytoplasm)

13481. KLMA_50001 signal peptide recognition
   KLMA 50001 peptide -> KLMA 50001 translocate 1  (cytoplasm)

13482. KLMA_50001 signal peptide recognition
   KLMA 50001 translocate 1 -> KLMA 50001 translocate 2  (cytoplasm)

13483. Biding of KLMA_50001-SRPC-SRC to the translocator SEC61C SRCPC and SRC dissociation
   2 H2O + 2 GTP + KLMA 50001 translocate 2 -> H+ + 2 phosphate + 2 GDP + KLMA 50001 translocate 3  (cytoplasm)

13484. Biding of KLMA_50001-SRPC-SRC to the translocator SEC61C alternative SRCPC and SRC dissociation
   2 H2O + 2 GTP + KLMA 50001 translocate 2 -> H+ + 2 phosphate + 2 GDP + KLMA 50001 translocate 3  (cytoplasm)

13485. KLMA_50016 folding into c
   KLMA 50016 peptide -> KLMA 50016 folding  (cytoplasm)

13486. KLMA_50016 Misfolding
   KLMA 50016 folding -> KLMA 50016 misfolding  (cytoplasm)

13487. KLMA_50016 Misfolding
   KLMA 50016 misfolding -> KLMA 50016 subunit  (cytoplasm)

13488. r_KLMA_50016_subunit_degradation
   586 ATP + 586 H2O + KLMA 50016 subunit -> 586 H+ + 586 ADP + 586 phosphate + 50 L-glycine + 23 L-serine + 31 L-glutamate + 9 L-glutamine + 25 L-aspartate + 35 L-alanine + 16 L-asparagine + 14 L-arginine + 17 L-threonine + 11 L-cysteine + 6 L-tryptophan + 14 L-methionine + 32 L-leucine + 41 L-valine + 30 L-isoleucine + 31 L-lysine + 17 L-proline + 18 L-histidine + 19 L-phenylalanine + 13 L-tyrosine  (cytoplasm)

13489. KLMA_50017 folding into c
   KLMA 50017 peptide -> KLMA 50017 folding  (cytoplasm)

13490. KLMA_50017 Misfolding
   KLMA 50017 folding -> KLMA 50017 misfolding  (cytoplasm)

13491. KLMA_50017 Misfolding
   KLMA 50017 misfolding -> KLMA 50017 subunit  (cytoplasm)

13492. r_KLMA_50017_subunit_degradation
   496 ATP + 496 H2O + KLMA 50017 subunit -> 496 H+ + 496 ADP + 496 phosphate + 38 L-glycine + 14 L-serine + 26 L-glutamate + 11 L-glutamine + 23 L-aspartate + 26 L-alanine + 11 L-asparagine + 12 L-arginine + 27 L-threonine + 18 L-cysteine + 4 L-tryptophan + 9 L-methionine + 30 L-leucine + 27 L-valine + 26 L-isoleucine + 29 L-lysine + 19 L-proline + 10 L-histidine + 13 L-phenylalanine + 10 L-tyrosine  (cytoplasm)

13493. KLMA_50019 folding into c
   KLMA 50019 peptide -> KLMA 50019 folding  (cytoplasm)

13494. KLMA_50019 Misfolding
   KLMA 50019 folding -> KLMA 50019 misfolding  (cytoplasm)

13495. KLMA_50019 Misfolding
   KLMA 50019 misfolding -> KLMA 50019 subunit  (cytoplasm)

13496. r_KLMA_50019_subunit_degradation
   599 ATP + 599 H2O + KLMA 50019 subunit -> 599 H+ + 599 ADP + 599 phosphate + 47 L-glycine + 33 L-serine + 35 L-glutamate + 18 L-glutamine + 17 L-aspartate + 51 L-alanine + 17 L-asparagine + 18 L-arginine + 24 L-threonine + 5 L-cysteine + 7 L-tryptophan + 9 L-methionine + 31 L-leucine + 42 L-valine + 21 L-isoleucine + 29 L-lysine + 16 L-proline + 5 L-histidine + 17 L-phenylalanine + 20 L-tyrosine  (cytoplasm)

13497. KLMA_50020 signal peptide recognition
   KLMA 50020 peptide -> KLMA 50020 translocate 1  (cytoplasm)

13498. KLMA_50020 signal peptide recognition
   KLMA 50020 translocate 1 -> KLMA 50020 translocate 2  (cytoplasm)

13499. Biding of KLMA_50020-SRPC-SRC to the translocator SEC61C SRCPC and SRC dissociation
   2 H2O + 2 GTP + KLMA 50020 translocate 2 -> H+ + 2 phosphate + 2 GDP + KLMA 50020 translocate 3  (cytoplasm)

13500. Biding of KLMA_50020-SRPC-SRC to the translocator SEC61C alternative SRCPC and SRC dissociation
   2 H2O + 2 GTP + KLMA 50020 translocate 2 -> H+ + 2 phosphate + 2 GDP + KLMA 50020 translocate 3  (cytoplasm)

13501. KLMA_50022 folding into c
   KLMA 50022 peptide -> KLMA 50022 folding  (cytoplasm)

13502. KLMA_50022 Misfolding
   KLMA 50022 folding -> KLMA 50022 misfolding  (cytoplasm)

13503. KLMA_50022 Misfolding
   KLMA 50022 misfolding -> KLMA 50022 subunit  (cytoplasm)

13504. r_KLMA_50022_subunit_degradation
   1781 ATP + 1781 H2O + KLMA 50022 subunit -> 1781 H+ + 1781 ADP + 1781 phosphate + 72 L-glycine + 135 L-serine + 77 L-glutamate + 37 L-glutamine + 89 L-aspartate + 83 L-alanine + 97 L-asparagine + 55 L-arginine + 81 L-threonine + 7 L-cysteine + 12 L-tryptophan + 22 L-methionine + 142 L-leucine + 82 L-valine + 88 L-isoleucine + 97 L-lysine + 69 L-proline + 42 L-histidine + 52 L-phenylalanine + 32 L-tyrosine  (cytoplasm)

13505. KLMA_50024 folding into c
   KLMA 50024 peptide -> KLMA 50024 folding  (cytoplasm)

13506. KLMA_50024 Misfolding
   KLMA 50024 folding -> KLMA 50024 misfolding  (cytoplasm)

13507. KLMA_50024 Misfolding
   KLMA 50024 misfolding -> KLMA 50024 subunit  (cytoplasm)

13508. r_KLMA_50024_subunit_degradation
   421 ATP + 421 H2O + KLMA 50024 subunit -> 421 H+ + 421 ADP + 421 phosphate + 31 L-glycine + 15 L-serine + 21 L-glutamate + 9 L-glutamine + 23 L-aspartate + 26 L-alanine + 11 L-asparagine + 11 L-arginine + 20 L-threonine + 6 L-cysteine + 3 L-tryptophan + 8 L-methionine + 33 L-leucine + 26 L-valine + 19 L-isoleucine + 18 L-lysine + 19 L-proline + 9 L-histidine + 10 L-phenylalanine + 7 L-tyrosine  (cytoplasm)

13509. KLMA_50032 signal peptide recognition
   KLMA 50032 peptide -> KLMA 50032 translocate 1  (cytoplasm)

13510. KLMA_50032 signal peptide recognition
   KLMA 50032 translocate 1 -> KLMA 50032 translocate 2  (cytoplasm)

13511. Biding of KLMA_50032-SRPC-SRC to the translocator SEC61C SRCPC and SRC dissociation
   2 H2O + 2 GTP + KLMA 50032 translocate 2 -> H+ + 2 phosphate + 2 GDP + KLMA 50032 translocate 3  (cytoplasm)

13512. Biding of KLMA_50032-SRPC-SRC to the translocator SEC61C alternative SRCPC and SRC dissociation
   2 H2O + 2 GTP + KLMA 50032 translocate 2 -> H+ + 2 phosphate + 2 GDP + KLMA 50032 translocate 3  (cytoplasm)

13513. KLMA_50036 folding into c
   KLMA 50036 peptide -> KLMA 50036 folding  (cytoplasm)

13514. KLMA_50036 Misfolding
   KLMA 50036 folding -> KLMA 50036 misfolding  (cytoplasm)

13515. KLMA_50036 Misfolding
   KLMA 50036 misfolding -> KLMA 50036 subunit  (cytoplasm)

13516. r_KLMA_50036_subunit_degradation
   361 ATP + 361 H2O + KLMA 50036 subunit -> 361 H+ + 361 ADP + 361 phosphate + 14 L-glycine + 12 L-serine + 25 L-glutamate + 9 L-glutamine + 22 L-aspartate + 15 L-alanine + 20 L-asparagine + 12 L-arginine + 16 L-threonine + 6 L-cysteine + 7 L-tryptophan + 6 L-methionine + 31 L-leucine + 14 L-valine + 16 L-isoleucine + 18 L-lysine + 9 L-proline + 8 L-histidine + 12 L-phenylalanine + 7 L-tyrosine  (cytoplasm)

13517. KLMA_50038 folding into c
   KLMA 50038 peptide -> KLMA 50038 folding  (cytoplasm)

13518. KLMA_50038 Misfolding
   KLMA 50038 folding -> KLMA 50038 misfolding  (cytoplasm)

13519. KLMA_50038 Misfolding
   KLMA 50038 misfolding -> KLMA 50038 subunit  (cytoplasm)

13520. r_KLMA_50038_subunit_degradation
   287 ATP + 287 H2O + KLMA 50038 subunit -> 287 H+ + 287 ADP + 287 phosphate + 18 L-glycine + 17 L-serine + 13 L-glutamate + 5 L-glutamine + 15 L-aspartate + 21 L-alanine + 6 L-asparagine + 13 L-arginine + 11 L-threonine + 4 L-cysteine + L-tryptophan + 5 L-methionine + 19 L-leucine + 13 L-valine + 21 L-isoleucine + 9 L-lysine + 7 L-proline + 13 L-histidine + 10 L-phenylalanine + L-tyrosine  (cytoplasm)

13521. KLMA_50040_Post_translation_PSTA_sec_RAC_complex
   KLMA 50040 peptide -> KLMA 50040 translocate 1  (cytoplasm)

13522. KLMA_50040_Post_translation_PSTA_sec_Ssa1_Ydj1_Snl1_complex
   ATP + H2O + KLMA 50040 translocate 1 -> H+ + ADP + phosphate + KLMA 50040 translocate 2  (cytoplasm)

13523. KLMA_50040_Post_translation_PSTA_sec_SEC61SEC63C_complex
   KLMA 50040 translocate 2 -> KLMA 50040 translocate 3  (cytoplasm)

13524. KLMA_50048 folding into c
   KLMA 50048 peptide -> KLMA 50048 folding  (cytoplasm)

13525. KLMA_50048 Misfolding
   KLMA 50048 folding -> KLMA 50048 misfolding  (cytoplasm)

13526. KLMA_50048 Misfolding
   KLMA 50048 misfolding -> KLMA 50048 subunit  (cytoplasm)

13527. r_KLMA_50048_subunit_degradation
   1110 ATP + 1110 H2O + KLMA 50048 subunit -> 1110 H+ + 1110 ADP + 1110 phosphate + 47 L-glycine + 69 L-serine + 56 L-glutamate + 32 L-glutamine + 53 L-aspartate + 51 L-alanine + 44 L-asparagine + 35 L-arginine + 54 L-threonine + 13 L-cysteine + 11 L-tryptophan + 25 L-methionine + 82 L-leucine + 40 L-valine + 53 L-isoleucine + 62 L-lysine + 32 L-proline + 19 L-histidine + 39 L-phenylalanine + 38 L-tyrosine  (cytoplasm)

13528. KLMA_50049_Post_translation_PSTA_sec_RAC_complex
   KLMA 50049 peptide -> KLMA 50049 translocate 1  (cytoplasm)

13529. KLMA_50049_Post_translation_PSTA_sec_Ssa1_Ydj1_Snl1_complex
   ATP + H2O + KLMA 50049 translocate 1 -> H+ + ADP + phosphate + KLMA 50049 translocate 2  (cytoplasm)

13530. KLMA_50049_Post_translation_PSTA_sec_SEC61SEC63C_complex
   KLMA 50049 translocate 2 -> KLMA 50049 translocate 3  (cytoplasm)

13531. KLMA_50065 signal peptide recognition
   KLMA 50065 peptide -> KLMA 50065 translocate 1  (cytoplasm)

13532. KLMA_50065 signal peptide recognition
   KLMA 50065 translocate 1 -> KLMA 50065 translocate 2  (cytoplasm)

13533. Biding of KLMA_50065-SRPC-SRC to the translocator SEC61C SRCPC and SRC dissociation
   2 H2O + 2 GTP + KLMA 50065 translocate 2 -> H+ + 2 phosphate + 2 GDP + KLMA 50065 translocate 3  (cytoplasm)

13534. Biding of KLMA_50065-SRPC-SRC to the translocator SEC61C alternative SRCPC and SRC dissociation
   2 H2O + 2 GTP + KLMA 50065 translocate 2 -> H+ + 2 phosphate + 2 GDP + KLMA 50065 translocate 3  (cytoplasm)

13535. KLMA_50067 folding into c
   KLMA 50067 peptide -> KLMA 50067 folding  (cytoplasm)

13536. KLMA_50067 Misfolding
   KLMA 50067 folding -> KLMA 50067 misfolding  (cytoplasm)

13537. KLMA_50067 Misfolding
   KLMA 50067 misfolding -> KLMA 50067 subunit  (cytoplasm)

13538. r_KLMA_50067_subunit_degradation
   564 ATP + 564 H2O + KLMA 50067 subunit -> 564 H+ + 564 ADP + 564 phosphate + 27 L-glycine + 25 L-serine + 33 L-glutamate + 9 L-glutamine + 18 L-aspartate + 32 L-alanine + 29 L-asparagine + 20 L-arginine + 24 L-threonine + 6 L-cysteine + 6 L-tryptophan + 4 L-methionine + 40 L-leucine + 32 L-valine + 29 L-isoleucine + 29 L-lysine + 24 L-proline + 6 L-histidine + 23 L-phenylalanine + 19 L-tyrosine  (cytoplasm)

13539. KLMA_50071 signal peptide recognition
   KLMA 50071 peptide -> KLMA 50071 translocate 1  (cytoplasm)

13540. KLMA_50071 signal peptide recognition
   KLMA 50071 translocate 1 -> KLMA 50071 translocate 2  (cytoplasm)

13541. Biding of KLMA_50071-SRPC-SRC to the translocator SEC61C SRCPC and SRC dissociation
   2 H2O + 2 GTP + KLMA 50071 translocate 2 -> H+ + 2 phosphate + 2 GDP + KLMA 50071 translocate 3  (cytoplasm)

13542. Biding of KLMA_50071-SRPC-SRC to the translocator SEC61C alternative SRCPC and SRC dissociation
   2 H2O + 2 GTP + KLMA 50071 translocate 2 -> H+ + 2 phosphate + 2 GDP + KLMA 50071 translocate 3  (cytoplasm)

13543. KLMA_50073_Post_translation_PSTA_sec_RAC_complex
   KLMA 50073 peptide -> KLMA 50073 translocate 1  (cytoplasm)

13544. KLMA_50073_Post_translation_PSTA_sec_Ssa1_Ydj1_Snl1_complex
   ATP + H2O + KLMA 50073 translocate 1 -> H+ + ADP + phosphate + KLMA 50073 translocate 2  (cytoplasm)

13545. KLMA_50073_Post_translation_PSTA_sec_SEC61SEC63C_complex
   KLMA 50073 translocate 2 -> KLMA 50073 translocate 3  (cytoplasm)

13546. KLMA_50076 folding into c
   KLMA 50076 peptide -> KLMA 50076 folding  (cytoplasm)

13547. KLMA_50076 Misfolding
   KLMA 50076 folding -> KLMA 50076 misfolding  (cytoplasm)

13548. KLMA_50076 Misfolding
   KLMA 50076 misfolding -> KLMA 50076 subunit  (cytoplasm)

13549. r_KLMA_50076_subunit_degradation
   461 ATP + 461 H2O + KLMA 50076 subunit -> 461 H+ + 461 ADP + 461 phosphate + 33 L-glycine + 23 L-serine + 19 L-glutamate + 10 L-glutamine + 21 L-aspartate + 28 L-alanine + 17 L-asparagine + 12 L-arginine + 23 L-threonine + 5 L-cysteine + 4 L-tryptophan + 5 L-methionine + 34 L-leucine + 24 L-valine + 21 L-isoleucine + 27 L-lysine + 18 L-proline + 7 L-histidine + 11 L-phenylalanine + 14 L-tyrosine  (cytoplasm)

13550. KLMA_50082 folding into c
   KLMA 50082 peptide -> KLMA 50082 folding  (cytoplasm)

13551. KLMA_50082 Misfolding
   KLMA 50082 folding -> KLMA 50082 misfolding  (cytoplasm)

13552. KLMA_50082 Misfolding
   KLMA 50082 misfolding -> KLMA 50082 subunit  (cytoplasm)

13553. r_KLMA_50082_subunit_degradation
   383 ATP + 383 H2O + KLMA 50082 subunit -> 383 H+ + 383 ADP + 383 phosphate + 24 L-glycine + 26 L-serine + 17 L-glutamate + 8 L-glutamine + 17 L-aspartate + 18 L-alanine + 14 L-asparagine + 2 L-arginine + 15 L-threonine + 4 L-cysteine + 5 L-tryptophan + 5 L-methionine + 27 L-leucine + 15 L-valine + 15 L-isoleucine + 27 L-lysine + 15 L-proline + 9 L-histidine + 16 L-phenylalanine + 17 L-tyrosine  (cytoplasm)

13554. KLMA_50084 folding into c
   KLMA 50084 peptide -> KLMA 50084 folding  (cytoplasm)

13555. KLMA_50084 Misfolding
   KLMA 50084 folding -> KLMA 50084 misfolding  (cytoplasm)

13556. KLMA_50084 Misfolding
   KLMA 50084 misfolding -> KLMA 50084 subunit  (cytoplasm)

13557. r_KLMA_50084_subunit_degradation
   1129 ATP + 1129 H2O + KLMA 50084 subunit -> 1129 H+ + 1129 ADP + 1129 phosphate + 53 L-glycine + 94 L-serine + 53 L-glutamate + 36 L-glutamine + 57 L-aspartate + 33 L-alanine + 43 L-asparagine + 36 L-arginine + 44 L-threonine + 12 L-cysteine + 16 L-tryptophan + 15 L-methionine + 93 L-leucine + 57 L-valine + 60 L-isoleucine + 50 L-lysine + 31 L-proline + 28 L-histidine + 30 L-phenylalanine + 29 L-tyrosine  (cytoplasm)

13558. KLMA_50087_Post_translation_PSTA_sec_RAC_complex
   KLMA 50087 peptide -> KLMA 50087 translocate 1  (cytoplasm)

13559. KLMA_50087_Post_translation_PSTA_sec_Ssa1_Ydj1_Snl1_complex
   ATP + H2O + KLMA 50087 translocate 1 -> H+ + ADP + phosphate + KLMA 50087 translocate 2  (cytoplasm)

13560. KLMA_50087_Post_translation_PSTA_sec_SEC61SEC63C_complex
   KLMA 50087 translocate 2 -> KLMA 50087 translocate 3  (cytoplasm)

13561. KLMA_50112_Post_translation_PSTA_sec_RAC_complex
   KLMA 50112 peptide -> KLMA 50112 translocate 1  (cytoplasm)

13562. KLMA_50112_Post_translation_PSTA_sec_Ssa1_Ydj1_Snl1_complex
   ATP + H2O + KLMA 50112 translocate 1 -> H+ + ADP + phosphate + KLMA 50112 translocate 2  (cytoplasm)

13563. KLMA_50112_Post_translation_PSTA_sec_SEC61SEC63C_complex
   KLMA 50112 translocate 2 -> KLMA 50112 translocate 3  (cytoplasm)

13564. KLMA_50113 folding into c
   KLMA 50113 peptide -> KLMA 50113 folding  (cytoplasm)

13565. KLMA_50113 Misfolding
   KLMA 50113 folding -> KLMA 50113 misfolding  (cytoplasm)

13566. KLMA_50113 Misfolding
   KLMA 50113 misfolding -> KLMA 50113 subunit  (cytoplasm)

13567. r_KLMA_50113_subunit_degradation
   2017 ATP + 2017 H2O + KLMA 50113 subunit -> 2017 H+ + 2017 ADP + 2017 phosphate + 58 L-glycine + 123 L-serine + 146 L-glutamate + 74 L-glutamine + 74 L-aspartate + 89 L-alanine + 87 L-asparagine + 75 L-arginine + 78 L-threonine + 13 L-cysteine + 17 L-tryptophan + 25 L-methionine + 163 L-leucine + 98 L-valine + 115 L-isoleucine + 125 L-lysine + 46 L-proline + 31 L-histidine + 59 L-phenylalanine + 57 L-tyrosine  (cytoplasm)

13568. KLMA_50117 folding into c
   KLMA 50117 peptide -> KLMA 50117 folding  (cytoplasm)

13569. KLMA_50117 Misfolding
   KLMA 50117 folding -> KLMA 50117 misfolding  (cytoplasm)

13570. KLMA_50117 Misfolding
   KLMA 50117 misfolding -> KLMA 50117 subunit  (cytoplasm)

13571. r_KLMA_50117_subunit_degradation
   581 ATP + 581 H2O + KLMA 50117 subunit -> 581 H+ + 581 ADP + 581 phosphate + 28 L-glycine + 40 L-serine + 30 L-glutamate + 11 L-glutamine + 32 L-aspartate + 37 L-alanine + 27 L-asparagine + 14 L-arginine + 21 L-threonine + 3 L-cysteine + 3 L-tryptophan + 4 L-methionine + 44 L-leucine + 38 L-valine + 36 L-isoleucine + 33 L-lysine + 9 L-proline + 13 L-histidine + 13 L-phenylalanine + 12 L-tyrosine  (cytoplasm)

13572. KLMA_50118_Post_translation_PSTA_sec_RAC_complex
   KLMA 50118 peptide -> KLMA 50118 translocate 1  (cytoplasm)

13573. KLMA_50118_Post_translation_PSTA_sec_Ssa1_Ydj1_Snl1_complex
   ATP + H2O + KLMA 50118 translocate 1 -> H+ + ADP + phosphate + KLMA 50118 translocate 2  (cytoplasm)

13574. KLMA_50118_Post_translation_PSTA_sec_SEC61SEC63C_complex
   KLMA 50118 translocate 2 -> KLMA 50118 translocate 3  (cytoplasm)

13575. KLMA_50121 signal peptide recognition
   KLMA 50121 peptide -> KLMA 50121 translocate 1  (cytoplasm)

13576. KLMA_50121 signal peptide recognition
   KLMA 50121 translocate 1 -> KLMA 50121 translocate 2  (cytoplasm)

13577. Biding of KLMA_50121-SRPC-SRC to the translocator SEC61C SRCPC and SRC dissociation
   2 H2O + 2 GTP + KLMA 50121 translocate 2 -> H+ + 2 phosphate + 2 GDP + KLMA 50121 translocate 3  (cytoplasm)

13578. Biding of KLMA_50121-SRPC-SRC to the translocator SEC61C alternative SRCPC and SRC dissociation
   2 H2O + 2 GTP + KLMA 50121 translocate 2 -> H+ + 2 phosphate + 2 GDP + KLMA 50121 translocate 3  (cytoplasm)

13579. KLMA_50129 folding into c
   KLMA 50129 peptide -> KLMA 50129 folding  (cytoplasm)

13580. KLMA_50129 Misfolding
   KLMA 50129 folding -> KLMA 50129 misfolding  (cytoplasm)

13581. KLMA_50129 Misfolding
   KLMA 50129 misfolding -> KLMA 50129 subunit  (cytoplasm)

13582. r_KLMA_50129_subunit_degradation
   1062 ATP + 1062 H2O + KLMA 50129 subunit -> 1062 H+ + 1062 ADP + 1062 phosphate + 56 L-glycine + 78 L-serine + 31 L-glutamate + 39 L-glutamine + 53 L-aspartate + 44 L-alanine + 44 L-asparagine + 49 L-arginine + 48 L-threonine + 4 L-cysteine + 4 L-tryptophan + 24 L-methionine + 73 L-leucine + 36 L-valine + 42 L-isoleucine + 54 L-lysine + 42 L-proline + 42 L-histidine + 24 L-phenylalanine + 31 L-tyrosine  (cytoplasm)

13583. KLMA_50139_Post_translation_PSTA_sec_RAC_complex
   KLMA 50139 peptide -> KLMA 50139 translocate 1  (cytoplasm)

13584. KLMA_50139_Post_translation_PSTA_sec_Ssa1_Ydj1_Snl1_complex
   ATP + H2O + KLMA 50139 translocate 1 -> H+ + ADP + phosphate + KLMA 50139 translocate 2  (cytoplasm)

13585. KLMA_50139_Post_translation_PSTA_sec_SEC61SEC63C_complex
   KLMA 50139 translocate 2 -> KLMA 50139 translocate 3  (cytoplasm)

13586. KLMA_50144_Post_translation_PSTA_sec_RAC_complex
   KLMA 50144 peptide -> KLMA 50144 translocate 1  (cytoplasm)

13587. KLMA_50144_Post_translation_PSTA_sec_Ssa1_Ydj1_Snl1_complex
   ATP + H2O + KLMA 50144 translocate 1 -> H+ + ADP + phosphate + KLMA 50144 translocate 2  (cytoplasm)

13588. KLMA_50144_Post_translation_PSTA_sec_SEC61SEC63C_complex
   KLMA 50144 translocate 2 -> KLMA 50144 translocate 3  (cytoplasm)

13589. KLMA_50151 folding into c
   KLMA 50151 peptide -> KLMA 50151 folding  (cytoplasm)

13590. KLMA_50151 Misfolding
   KLMA 50151 folding -> KLMA 50151 misfolding  (cytoplasm)

13591. KLMA_50151 Misfolding
   KLMA 50151 misfolding -> KLMA 50151 subunit  (cytoplasm)

13592. r_KLMA_50151_subunit_degradation
   620 ATP + 620 H2O + KLMA 50151 subunit -> 620 H+ + 620 ADP + 620 phosphate + 32 L-glycine + 44 L-serine + 24 L-glutamate + 24 L-glutamine + 35 L-aspartate + 20 L-alanine + 19 L-asparagine + 17 L-arginine + 26 L-threonine + 10 L-cysteine + 9 L-tryptophan + 15 L-methionine + 51 L-leucine + 20 L-valine + 25 L-isoleucine + 34 L-lysine + 24 L-proline + 8 L-histidine + 24 L-phenylalanine + 17 L-tyrosine  (cytoplasm)

13593. KLMA_50154 folding into c
   KLMA 50154 peptide -> KLMA 50154 folding  (cytoplasm)

13594. KLMA_50154 Misfolding
   KLMA 50154 folding -> KLMA 50154 misfolding  (cytoplasm)

13595. KLMA_50154 Misfolding
   KLMA 50154 misfolding -> KLMA 50154 subunit  (cytoplasm)

13596. r_KLMA_50154_subunit_degradation
   1019 ATP + 1019 H2O + KLMA 50154 subunit -> 1019 H+ + 1019 ADP + 1019 phosphate + 61 L-glycine + 50 L-serine + 55 L-glutamate + 28 L-glutamine + 58 L-aspartate + 67 L-alanine + 21 L-asparagine + 32 L-arginine + 45 L-threonine + 11 L-cysteine + 9 L-tryptophan + 18 L-methionine + 55 L-leucine + 50 L-valine + 55 L-isoleucine + 58 L-lysine + 44 L-proline + 22 L-histidine + 32 L-phenylalanine + 14 L-tyrosine  (cytoplasm)

13597. KLMA_50161 folding into c
   KLMA 50161 peptide -> KLMA 50161 folding  (cytoplasm)

13598. KLMA_50161 Misfolding
   KLMA 50161 folding -> KLMA 50161 misfolding  (cytoplasm)

13599. KLMA_50161 Misfolding
   KLMA 50161 misfolding -> KLMA 50161 subunit  (cytoplasm)

13600. r_KLMA_50161_subunit_degradation
   764 ATP + 764 H2O + KLMA 50161 subunit -> 764 H+ + 764 ADP + 764 phosphate + 55 L-glycine + 43 L-serine + 43 L-glutamate + 12 L-glutamine + 38 L-aspartate + 51 L-alanine + 24 L-asparagine + 16 L-arginine + 28 L-threonine + 8 L-cysteine + L-tryptophan + 9 L-methionine + 51 L-leucine + 60 L-valine + 30 L-isoleucine + 48 L-lysine + 20 L-proline + 14 L-histidine + 26 L-phenylalanine + 12 L-tyrosine  (cytoplasm)

13601. KLMA_50177 signal peptide recognition
   KLMA 50177 peptide -> KLMA 50177 translocate 1  (cytoplasm)

13602. KLMA_50177 signal peptide recognition
   KLMA 50177 translocate 1 -> KLMA 50177 translocate 2  (cytoplasm)

13603. Biding of KLMA_50177-SRPC-SRC to the translocator SEC61C SRCPC and SRC dissociation
   2 H2O + 2 GTP + KLMA 50177 translocate 2 -> H+ + 2 phosphate + 2 GDP + KLMA 50177 translocate 3  (cytoplasm)

13604. Biding of KLMA_50177-SRPC-SRC to the translocator SEC61C alternative SRCPC and SRC dissociation
   2 H2O + 2 GTP + KLMA 50177 translocate 2 -> H+ + 2 phosphate + 2 GDP + KLMA 50177 translocate 3  (cytoplasm)

13605. KLMA_50178 folding into c
   KLMA 50178 peptide -> KLMA 50178 folding  (cytoplasm)

13606. KLMA_50178 Misfolding
   KLMA 50178 folding -> KLMA 50178 misfolding  (cytoplasm)

13607. KLMA_50178 Misfolding
   KLMA 50178 misfolding -> KLMA 50178 subunit  (cytoplasm)

13608. r_KLMA_50178_subunit_degradation
   568 ATP + 568 H2O + KLMA 50178 subunit -> 568 H+ + 568 ADP + 568 phosphate + 34 L-glycine + 32 L-serine + 33 L-glutamate + 15 L-glutamine + 18 L-aspartate + 39 L-alanine + 20 L-asparagine + 17 L-arginine + 17 L-threonine + 10 L-cysteine + 3 L-tryptophan + 6 L-methionine + 44 L-leucine + 30 L-valine + 30 L-isoleucine + 26 L-lysine + 21 L-proline + 14 L-histidine + 17 L-phenylalanine + 12 L-tyrosine  (cytoplasm)

13609. KLMA_50183 folding into c
   KLMA 50183 peptide -> KLMA 50183 folding  (cytoplasm)

13610. KLMA_50183 Misfolding
   KLMA 50183 folding -> KLMA 50183 misfolding  (cytoplasm)

13611. KLMA_50183 Misfolding
   KLMA 50183 misfolding -> KLMA 50183 subunit  (cytoplasm)

13612. r_KLMA_50183_subunit_degradation
   499 ATP + 499 H2O + KLMA 50183 subunit -> 499 H+ + 499 ADP + 499 phosphate + 41 L-glycine + 28 L-serine + 24 L-glutamate + 14 L-glutamine + 21 L-aspartate + 30 L-alanine + 14 L-asparagine + 15 L-arginine + 24 L-threonine + 5 L-cysteine + 14 L-methionine + 32 L-leucine + 35 L-valine + 23 L-isoleucine + 28 L-lysine + 9 L-proline + 5 L-histidine + 11 L-phenylalanine + 12 L-tyrosine  (cytoplasm)

13613. KLMA_50192 signal peptide recognition
   KLMA 50192 peptide -> KLMA 50192 translocate 1  (cytoplasm)

13614. KLMA_50192 signal peptide recognition
   KLMA 50192 translocate 1 -> KLMA 50192 translocate 2  (cytoplasm)

13615. Biding of KLMA_50192-SRPC-SRC to the translocator SEC61C SRCPC and SRC dissociation
   2 H2O + 2 GTP + KLMA 50192 translocate 2 -> H+ + 2 phosphate + 2 GDP + KLMA 50192 translocate 3  (cytoplasm)

13616. Biding of KLMA_50192-SRPC-SRC to the translocator SEC61C alternative SRCPC and SRC dissociation
   2 H2O + 2 GTP + KLMA 50192 translocate 2 -> H+ + 2 phosphate + 2 GDP + KLMA 50192 translocate 3  (cytoplasm)

13617. KLMA_50193 folding into c
   KLMA 50193 peptide -> KLMA 50193 folding  (cytoplasm)

13618. KLMA_50193 Misfolding
   KLMA 50193 folding -> KLMA 50193 misfolding  (cytoplasm)

13619. KLMA_50193 Misfolding
   KLMA 50193 misfolding -> KLMA 50193 subunit  (cytoplasm)

13620. r_KLMA_50193_subunit_degradation
   718 ATP + 718 H2O + KLMA 50193 subunit -> 718 H+ + 718 ADP + 718 phosphate + 29 L-glycine + 46 L-serine + 44 L-glutamate + 14 L-glutamine + 39 L-aspartate + 26 L-alanine + 22 L-asparagine + 39 L-arginine + 30 L-threonine + 6 L-cysteine + 5 L-tryptophan + 16 L-methionine + 51 L-leucine + 37 L-valine + 30 L-isoleucine + 41 L-lysine + 21 L-proline + 10 L-histidine + 23 L-phenylalanine + 25 L-tyrosine  (cytoplasm)

13621. KLMA_50195_Post_translation_PSTA_sec_RAC_complex
   KLMA 50195 peptide -> KLMA 50195 translocate 1  (cytoplasm)

13622. KLMA_50195_Post_translation_PSTA_sec_Ssa1_Ydj1_Snl1_complex
   ATP + H2O + KLMA 50195 translocate 1 -> H+ + ADP + phosphate + KLMA 50195 translocate 2  (cytoplasm)

13623. KLMA_50195_Post_translation_PSTA_sec_SEC61SEC63C_complex
   KLMA 50195 translocate 2 -> KLMA 50195 translocate 3  (cytoplasm)

13624. KLMA_50197_Post_translation_PSTA_sec_RAC_complex
   KLMA 50197 peptide -> KLMA 50197 translocate 1  (cytoplasm)

13625. KLMA_50197_Post_translation_PSTA_sec_Ssa1_Ydj1_Snl1_complex
   ATP + H2O + KLMA 50197 translocate 1 -> H+ + ADP + phosphate + KLMA 50197 translocate 2  (cytoplasm)

13626. KLMA_50197_Post_translation_PSTA_sec_SEC61SEC63C_complex
   KLMA 50197 translocate 2 -> KLMA 50197 translocate 3  (cytoplasm)

13627. KLMA_50217 folding into c
   KLMA 50217 peptide -> KLMA 50217 folding  (cytoplasm)

13628. KLMA_50217 Misfolding
   KLMA 50217 folding -> KLMA 50217 misfolding  (cytoplasm)

13629. KLMA_50217 Misfolding
   KLMA 50217 misfolding -> KLMA 50217 subunit  (cytoplasm)

13630. r_KLMA_50217_subunit_degradation
   413 ATP + 413 H2O + KLMA 50217 subunit -> 413 H+ + 413 ADP + 413 phosphate + 24 L-glycine + 19 L-serine + 22 L-glutamate + 10 L-glutamine + 21 L-aspartate + 13 L-alanine + 15 L-asparagine + 16 L-arginine + 22 L-threonine + 4 L-cysteine + 2 L-tryptophan + 9 L-methionine + 31 L-leucine + 14 L-valine + 21 L-isoleucine + 27 L-lysine + 13 L-proline + 9 L-histidine + 15 L-phenylalanine + 12 L-tyrosine  (cytoplasm)

13631. KLMA_50226 folding into c
   KLMA 50226 peptide -> KLMA 50226 folding  (cytoplasm)

13632. KLMA_50226 Misfolding
   KLMA 50226 folding -> KLMA 50226 misfolding  (cytoplasm)

13633. KLMA_50226 Misfolding
   KLMA 50226 misfolding -> KLMA 50226 subunit  (cytoplasm)

13634. r_KLMA_50226_subunit_degradation
   273 ATP + 273 H2O + KLMA 50226 subunit -> 273 H+ + 273 ADP + 273 phosphate + 14 L-glycine + 17 L-serine + 13 L-glutamate + 9 L-glutamine + 17 L-aspartate + 8 L-alanine + 8 L-asparagine + 11 L-arginine + 9 L-threonine + L-cysteine + 2 L-tryptophan + 4 L-methionine + 22 L-leucine + 18 L-valine + 13 L-isoleucine + 15 L-lysine + 9 L-proline + 2 L-histidine + 11 L-phenylalanine + 8 L-tyrosine  (cytoplasm)

13635. KLMA_50229 folding into c
   KLMA 50229 peptide -> KLMA 50229 folding  (cytoplasm)

13636. KLMA_50229 Misfolding
   KLMA 50229 folding -> KLMA 50229 misfolding  (cytoplasm)

13637. KLMA_50229 Misfolding
   KLMA 50229 misfolding -> KLMA 50229 subunit  (cytoplasm)

13638. r_KLMA_50229_subunit_degradation
   271 ATP + 271 H2O + KLMA 50229 subunit -> 271 H+ + 271 ADP + 271 phosphate + 10 L-glycine + 19 L-serine + 20 L-glutamate + 6 L-glutamine + 13 L-aspartate + 11 L-alanine + 11 L-asparagine + 7 L-arginine + 4 L-threonine + 3 L-cysteine + 8 L-methionine + 18 L-leucine + 12 L-valine + 24 L-isoleucine + 15 L-lysine + 8 L-proline + 6 L-histidine + 4 L-phenylalanine + 11 L-tyrosine  (cytoplasm)

13639. KLMA_50232_Post_translation_PSTA_sec_RAC_complex
   KLMA 50232 peptide -> KLMA 50232 translocate 1  (cytoplasm)

13640. KLMA_50232_Post_translation_PSTA_sec_Ssa1_Ydj1_Snl1_complex
   ATP + H2O + KLMA 50232 translocate 1 -> H+ + ADP + phosphate + KLMA 50232 translocate 2  (cytoplasm)

13641. KLMA_50232_Post_translation_PSTA_sec_SEC61SEC63C_complex
   KLMA 50232 translocate 2 -> KLMA 50232 translocate 3  (cytoplasm)

13642. KLMA_50233_Post_translation_PSTA_sec_RAC_complex
   KLMA 50233 peptide -> KLMA 50233 translocate 1  (cytoplasm)

13643. KLMA_50233_Post_translation_PSTA_sec_Ssa1_Ydj1_Snl1_complex
   ATP + H2O + KLMA 50233 translocate 1 -> H+ + ADP + phosphate + KLMA 50233 translocate 2  (cytoplasm)

13644. KLMA_50233_Post_translation_PSTA_sec_SEC61SEC63C_complex
   KLMA 50233 translocate 2 -> KLMA 50233 translocate 3  (cytoplasm)

13645. KLMA_50235 signal peptide recognition
   KLMA 50235 peptide -> KLMA 50235 translocate 1  (cytoplasm)

13646. KLMA_50235 signal peptide recognition
   KLMA 50235 translocate 1 -> KLMA 50235 translocate 2  (cytoplasm)